One subsystem of SGB_006 (petemeng/metagenomics-best-practices), a genome-scale metabolic model of an organism or community that the file does not name: 16 reactions and 10 genes.

reaction | equation | compartment | EC | gene rule | PMID
Propanoate:CoA ligase (AMP-forming) | ATP + CoA + Propionate → PPi + H+ + AMP + Propionyl-CoA | cytosol | 6.2.1.17 | SGB_006__k141_45907_3 or SGB_006__k141_55120_1 | -
Propanoyl-CoA:(acceptor) 2,3-oxidoreductase | 2 H+ + FAD + Propionyl-CoA → Acrylyl-CoA + FADH2 | cytosol | 1.3.8.7 | SGB_006__k141_20900_6 or SGB_006__k141_52346_1 | -
3-Hydroxypropionyl-CoA hydro-lyase | 3-Hydroxypropanoyl-CoA ⇌ H2O + Acrylyl-CoA | cytosol | 4.2.1.17 | SGB_006__k141_11531_13 or SGB_006__k141_6409_2 | -
Butanoyl-CoA:oxygen 2-oxidoreductase | FADH2 + Crotonyl-CoA → H+ + FAD + Butyryl-CoA | cytosol | 1.3.8.1 | SGB_006__k141_20900_6 or SGB_006__k141_52346_1 | -
ATP:propanoate adenylyltransferase | ATP + Propionate → PPi + Propionyladenylate | cytosol | 6.2.1.17 | SGB_006__k141_45907_3 or SGB_006__k141_55120_1 | -
Propionyladenylate:CoA propionyltransferase | CoA + Propionyladenylate → H+ + AMP + Propionyl-CoA | cytosol | 6.2.1.17 | SGB_006__k141_45907_3 or SGB_006__k141_55120_1 | -
2-Methylpropanoyl-CoA:oxygen 2,3-oxidoreductase | O2 + 2 Isobutyryl-CoA → 2 H2O + 2 Methacrylyl-CoA | cytosol | 1.3.8.1 | SGB_006__k141_20900_6 or SGB_006__k141_52346_1 | -
rxn02261 | H2O + 3-Hydroxypropanoyl-CoA → 2 H+ + CoA + Hydracrylic acid | cytosol | 3.1.2.4 | SGB_006__k141_46556_2 or SGB_006__k141_9946_1 | -
3-hydroxypropanoate:NAD+ oxidoreductase | NAD + Hydracrylic acid ⇌ H+ + NADH + 3-Oxopropanoate | cytosol | 1.1.1.59 | SGB_006__k141_56114_2 | -
L-Alanine:3-oxopropanoate aminotransferase | L-Alanine + 3-Oxopropanoate ⇌ Pyruvate + beta-Alanine | cytosol | 2.6.1.18 | SGB_006__k141_51712_2 | -
L-Alanine:3-oxopropanoate aminotransferase | L-Alanine + 3-Oxo-2-methylpropanoate ⇌ Pyruvate + L-3-Amino-isobutyrate | cytosol | 2.6.1.18 | SGB_006__k141_51712_2 | -
(S)-2-methylbutanoyl-CoA:oxygen 2,3-oxidoreductase | O2 + 2 2-Methylbutyryl-CoA → 2 H2O + 2 Tiglyl-CoA | cytosol | 1.3.8.1 | SGB_006__k141_20900_6 or SGB_006__k141_52346_1 | -
3-Hydroxy-2-methylpropanoyl-CoA hydrolase | H2O + 3-Hydroxyisobutyryl-CoA → 2 H+ + CoA + 3-Hydroxyisobutyrate | cytosol | 3.1.2.4 | SGB_006__k141_46556_2 or SGB_006__k141_9946_1 | -
Hexanoyl-CoA:(acceptor) 2,3-oxidoreductase | H+ + FAD + Hexanoyl-CoA ⇌ FADH2 + (2E)-Hexenoyl-CoA | cytosol | 1.3.8.7 | SGB_006__k141_20900_6 or SGB_006__k141_52346_1 | -
(S)-3-Hydroxyisobutyryl-CoA hydrolase | H2O + (S)-3-Hydroxyisobutyryl-CoA → H+ + CoA + 3-Hydroxyisobutyrate | cytosol | 3.1.2.4 | SGB_006__k141_46556_2 or SGB_006__k141_9946_1 | -
3-Hydroxy-2-methylpropanoyl-CoA hydrolase | H2O + 3-Hydroxyisobutyryl-CoA → 2 H+ + CoA + (2R)-3-hydroxy-2-methylpropanoate | cytosol | 3.1.2.4 | SGB_006__k141_46556_2 or SGB_006__k141_9946_1 | -

Genes: SGB_006__k141_51712_2, SGB_006__k141_20900_6, SGB_006__k141_52346_1, SGB_006__k141_45907_3, SGB_006__k141_55120_1, SGB_006__k141_56114_2, SGB_006__k141_11531_13, SGB_006__k141_6409_2, SGB_006__k141_46556_2, SGB_006__k141_9946_1

Subsystem: beta-alanine biosynthesis II